One subsystem of Path2Models BMID000000140513, a genome-scale metabolic model of Sus scrofa: 7 reactions and 9 genes.
The model assigns no subsystems; reactions are grouped by the KEGG pathway of their KEGG reaction, so a group may be only a fragment of its pathway. Arrows are two-way because the pipeline did not curate directions.

reaction | equation | compartment | EC | gene rule | PMID
L-Phenylalanine:2-oxoglutarate aminotransferase | 2-oxoglutarate + L-phenylalanine ⇌ keto-phenylpyruvate + L-glutamate | intracellular | 2.6.1.1, 2.6.1.24, 2.6.1.42, 2.6.1.5, 2.6.1.57, 2.6.1.58, 2.6.1.60, 2.6.1.7, 2.6.1.9 | TAT or GOT1 or GOT2 or IL4I1 or LOC100525099 | -
L-phenylalanine:pyruvate aminotransferase | pyruvate + L-phenylalanine ⇌ keto-phenylpyruvate + L-alanine zwitterion | intracellular | 2.6.1.58 | TAT or IL4I1 or LOC100525099 or GOT1 or GOT2 | -
cocaine benzoylhydrolase | H2O + cocaine ⇌ H(+) + benzoate + ecgonine methyl ester | intracellular | 3.1.1.1, 3.1.1.84 | CES1 | -
R08430 | CoA + cocaine ⇌ ecgonine methyl ester + benzoyl-CoA | intracellular | 2.3.1.- | CES1 | -
R08414 | L-1-piperideine-6-carboxylate ⇌ L-pipecolate | intracellular | - | PIPOX | -
primary-amine oxidase | H(+) + NH4(+) + 1-methylpyrrolinium + hydrogen peroxide ⇌ H(+) + N-methylputrescinium(2+) + dioxygen | intracellular | 1.4.3.21, 1.4.3.6 | LOC100520329 or AOC2 | -
primary-amine oxidase | H(+) + H2O + dioxygen + cadaverine ⇌ H(+) + NH4(+) + hydrogen peroxide + 5-aminopentanal | intracellular | 1.4.3.21 | LOC100520329 or AOC2 | -

Subsystem: Tropane, piperidine and pyridine alkaloid biosynthesis